Pathway: Biosynthesis of cofactors - Sediminicola sp. YIK13
KEGG pathway syi01240
Organism: Sediminicola sp. YIK13 (Prokaryotes > Bacteria > Bacteroidota > Sediminicola)
Projected from a reference pathway through KEGG orthologs, so not all of it need apply to this organism.
Class: Pathway map

Heme biosynthesis, plants and bacteria, glutamate => heme (module M00121, complete in this genome)
1) L-Glutamate => L-Glutamyl-tRNA(Glu). tRNA(Glu) + L-Glutamate + ATP <=> L-Glutamyl-tRNA(Glu) + Diphosphate + AMP (R05578, EC 6.1.1.17). Catalysed by glutamyl-tRNA synthetase: SB49_12120.
2) L-Glutamyl-tRNA(Glu) => (S)-4-Amino-5-oxopentanoate. L-Glutamyl-tRNA(Glu) + NADPH + H+ <=> (S)-4-Amino-5-oxopentanoate + tRNA(Glu) + NADP+ (R04109, EC 1.2.1.70). Catalysed by glutamyl-tRNA reductase: SB49_11460.
3) (S)-4-Amino-5-oxopentanoate => 5-Aminolevulinate. 5-Aminolevulinate <=> (S)-4-Amino-5-oxopentanoate (R02272, EC 5.4.3.8). Catalysed by glutamate-1-semialdehyde 2,1-aminomutase: SB49_09240.
4) 5-Aminolevulinate => Porphobilinogen. 2 5-Aminolevulinate <=> Porphobilinogen + 2 H2O (R00036, EC 4.2.1.24). Catalysed by porphobilinogen synthase: SB49_11495.
5) Porphobilinogen => Hydroxymethylbilane. 4 Porphobilinogen + H2O <=> Hydroxymethylbilane + 4 Ammonia (R00084, EC 2.5.1.61). Catalysed by hydroxymethylbilane synthase: SB49_11465.
6) Hydroxymethylbilane => Uroporphyrinogen III. Hydroxymethylbilane <=> Uroporphyrinogen III + H2O (R03165, EC 4.2.1.75). Catalysed by uroporphyrinogen-III synthase: SB49_11470, SB49_13775.
7) Uroporphyrinogen III => Coproporphyrinogen III. Uroporphyrinogen III <=> Coproporphyrinogen III + 4 CO2 (R03197, EC 4.1.1.37). Catalysed by uroporphyrinogen decarboxylase: hemE (SB49_11475).
8) Coproporphyrinogen III => Protoporphyrinogen IX. Coproporphyrinogen III + Oxygen <=> Protoporphyrinogen IX + 2 CO2 + 2 H2O (R03220, EC 1.3.3.3). Catalysed by coproporphyrinogen III oxidase: SB49_11485. Alternatively: Coproporphyrinogen III + 2 S-Adenosyl-L-methionine <=> Protoporphyrinogen IX + 2 CO2 + 2 L-Methionine + 2 5'-Deoxyadenosine (R06895, EC 1.3.98.3). Catalysed by oxygen-independent coproporphyrinogen III oxidase: SB49_10105.
9) Protoporphyrinogen IX => Protoporphyrin. Protoporphyrinogen IX + 3 Acceptor <=> Protoporphyrin + 3 Reduced acceptor (R12605, EC 1.3.99.-). Catalysed by protoporphyrinogen IX oxidase: SB49_11385.
10) Protoporphyrin => Heme. Protoporphyrin + Fe2+ <=> Heme + 2 H+ (R00310, EC 4.98.1.1). Catalysed by protoporphyrin/coproporphyrin ferrochelatase: SB49_11405.

Pyrimidine ribonucleotide biosynthesis, UMP => UDP/UTP,CDP/CTP (module M00052, complete in this genome)
1) UMP <=> UDP. ATP + UMP <=> ADP + UDP (R00158, EC 2.7.4.22). Catalysed by uridylate kinase: pyrH (SB49_14550).
2) UDP <=> UTP. ATP + UDP <=> ADP + UTP (R00156, EC 2.7.4.6). Catalysed by nucleoside-diphosphate kinase: SB49_06620.
3) UTP => CTP. ATP + UTP + Ammonia <=> ADP + Orthophosphate + CTP (R00571, EC 6.3.4.2). Catalysed by CTP synthase: SB49_01735. Alternatively: ATP + UTP + L-Glutamine + H2O <=> ADP + Orthophosphate + CTP + L-Glutamate (R00573, EC 6.3.4.2). Catalysed by CTP synthase: SB49_01735.
4) CTP <=> CDP. ATP + CDP <=> ADP + CTP (R00570, EC 2.7.4.6). Catalysed by nucleoside-diphosphate kinase: SB49_06620.

Coenzyme A biosynthesis, pantothenate => CoA (module M00120, complete in this genome)
1) Pantothenate => D-4'-Phosphopantothenate. ATP + Pantothenate <=> ADP + D-4'-Phosphopantothenate (R03018, EC 2.7.1.33). Catalysed by type III pantothenate kinase: SB49_09755.
2) D-4'-Phosphopantothenate => (R)-4'-Phosphopantothenoyl-L-cysteine. CTP + D-4'-Phosphopantothenate + L-Cysteine <=> CMP + Diphosphate + (R)-4'-Phosphopantothenoyl-L-cysteine (R04231, EC 6.3.2.5). Catalysed by phosphopantothenoylcysteine decarboxylase / phosphopantothenate---cysteine ligase: SB49_05365.
3) (R)-4'-Phosphopantothenoyl-L-cysteine => Pantetheine 4'-phosphate. (R)-4'-Phosphopantothenoyl-L-cysteine <=> Pantetheine 4'-phosphate + CO2 (R03269, EC 4.1.1.36). Catalysed by phosphopantothenoylcysteine decarboxylase / phosphopantothenate---cysteine ligase: SB49_05365.
4) Pantetheine 4'-phosphate => Dephospho-CoA. ATP + Pantetheine 4'-phosphate <=> Diphosphate + Dephospho-CoA (R03035, EC 2.7.7.3). Catalysed by pantetheine-phosphate adenylyltransferase: SB49_00770.
5) Dephospho-CoA => CoA. ATP + Dephospho-CoA <=> ADP + CoA (R00130, EC 2.7.1.24). Catalysed by dephospho-CoA kinase: SB49_05335.

Biotin biosynthesis, pimeloyl-ACP/CoA => biotin (module M00123, complete in this genome)
1) Pimeloyl-[acyl-carrier protein] => 8-Amino-7-oxononanoate. Pimeloyl-[acyl-carrier protein] + L-Alanine <=> 8-Amino-7-oxononanoate + Acyl-carrier protein + CO2 (R10124, EC 2.3.1.47). Catalysed by 8-amino-7-oxononanoate synthase: SB49_06245, SB49_13350.
2) New starting compound: Pimeloyl-CoA => 8-Amino-7-oxononanoate. Pimeloyl-CoA + L-Alanine <=> 8-Amino-7-oxononanoate + CoA + CO2 (R03210, EC 2.3.1.47). Catalysed by 8-amino-7-oxononanoate synthase: SB49_06245, SB49_13350.
3) 8-Amino-7-oxononanoate => 7,8-Diaminononanoate. S-Adenosyl-L-methionine + 8-Amino-7-oxononanoate <=> S-Adenosyl-4-methylthio-2-oxobutanoate + 7,8-Diaminononanoate (R03231, EC 2.6.1.62). Catalysed by adenosylmethionine---8-amino-7-oxononanoate aminotransferase: SB49_13370.
4) 7,8-Diaminononanoate => Dethiobiotin. ATP + 7,8-Diaminononanoate + CO2 <=> ADP + Orthophosphate + Dethiobiotin (R03182, EC 6.3.3.3). Catalysed by dethiobiotin synthetase: SB49_13360.
5) Dethiobiotin => Biotin. Dethiobiotin + Sulfur donor + 2 S-Adenosyl-L-methionine + 2 e- + 2 H+ <=> Biotin + 2 L-Methionine + 2 5'-Deoxyadenosine (R01078, EC 2.8.1.6). Catalysed by biotin synthase: SB49_13390.

Adenine ribonucleotide biosynthesis, IMP => ADP,ATP (module M00049, complete in this genome)
1) IMP => N6-(1,2-Dicarboxyethyl)-AMP. GTP + IMP + L-Aspartate <=> GDP + Orthophosphate + N6-(1,2-Dicarboxyethyl)-AMP (R01135, EC 6.3.4.4). Catalysed by adenylosuccinate synthase: SB49_06695.
2) N6-(1,2-Dicarboxyethyl)-AMP => AMP. N6-(1,2-Dicarboxyethyl)-AMP <=> Fumarate + AMP (R01083, EC 4.3.2.2). Catalysed by adenylosuccinate lyase: SB49_05725.
3) AMP => ADP. ATP + AMP <=> 2 ADP (R00127, EC 2.7.4.3). Catalysed by adenylate kinase: SB49_08930.
4) ADP => ATP. ATP + NDP <=> ADP + Nucleoside triphosphate (R00331, EC 2.7.4.6). Catalysed by nucleoside-diphosphate kinase: SB49_06620.

Lipoic acid biosynthesis, plants and bacteria, octanoyl-ACP => dihydrolipoyl-E2/H (module M00881, complete in this genome)
1) Octanoyl-[acp] => [Lipoyl-carrier protein E2]-N6-octanoyl-L-lysine. Octanoyl-[acp] + Lipoyl-carrier protein E2 <=> [Lipoyl-carrier protein E2]-N6-octanoyl-L-lysine + Acyl-carrier protein (R12427, EC 2.3.1.181). Catalysed by lipoyl(octanoyl) transferase: SB49_09215.
2) [Lipoyl-carrier protein E2]-N6-octanoyl-L-lysine => Enzyme N6-(dihydrolipoyl)lysine. [Lipoyl-carrier protein E2]-N6-octanoyl-L-lysine + [Fe-S] cluster scaffold protein carrying a [4Fe-4S]2+ cluster + 2 S-Adenosyl-L-methionine + 2 Reduced [2Fe-2S] ferredoxin + 8 H+ <=> Enzyme N6-(dihydrolipoyl)lysine + [Fe-S] cluster scaffold protein + 2 Hydrogen sulfide + 4 Fe2+ + 2 L-Methionine + 2 5'-Deoxyadenosine + 2 Oxidized [2Fe-2S] ferredoxin (R12423, EC 2.8.1.8). Catalysed by lipoyl synthase: SB49_00620.
3) From the substrate of step 1: Octanoyl-[acp] => [Glycine cleavage system H]-N6-octanoyl-L-lysine. Octanoyl-[acp] + Glycine cleavage system H <=> [Glycine cleavage system H]-N6-octanoyl-L-lysine + Acyl-carrier protein (R12428, EC 2.3.1.181). Catalysed by lipoyl(octanoyl) transferase: SB49_09215.
4) [Glycine cleavage system H]-N6-octanoyl-L-lysine => Dihydrolipoylprotein. [Glycine cleavage system H]-N6-octanoyl-L-lysine + [Fe-S] cluster scaffold protein carrying a [4Fe-4S]2+ cluster + 2 S-Adenosyl-L-methionine + 2 Reduced [2Fe-2S] ferredoxin + 8 H+ <=> Dihydrolipoylprotein + [Fe-S] cluster scaffold protein + 2 Hydrogen sulfide + 4 Fe2+ + 2 L-Methionine + 2 5'-Deoxyadenosine + 2 Oxidized [2Fe-2S] ferredoxin (R12424, EC 2.8.1.8). Catalysed by lipoyl synthase: SB49_00620.

Riboflavin biosynthesis, plants and bacteria, GTP => riboflavin/FMN/FAD (module M00125, partly present)
1) GTP => 2,5-Diamino-6-(5-phospho-D-ribosylamino)pyrimidin-4(3H)-one. GTP + 4 H2O <=> Formate + 2,5-Diamino-6-(5-phospho-D-ribosylamino)pyrimidin-4(3H)-one + 2 Orthophosphate (R00425, EC 3.5.4.25). Catalysed by 3,4-dihydroxy 2-butanone 4-phosphate synthase / GTP cyclohydrolase II: SB49_03285.
2) 2,5-Diamino-6-(5-phospho-D-ribosylamino)pyrimidin-4(3H)-one => 5-Amino-6-(5'-phosphoribosylamino)uracil. 2,5-Diamino-6-(5-phospho-D-ribosylamino)pyrimidin-4(3H)-one + H2O <=> 5-Amino-6-(5'-phosphoribosylamino)uracil + Ammonia (R03459, EC 3.5.4.26). Catalysed by diaminohydroxyphosphoribosylaminopyrimidine deaminase / 5-amino-6-(5-phosphoribosylamino)uracil reductase: SB49_05425.
3) 5-Amino-6-(5'-phosphoribosylamino)uracil => 5-Amino-6-(5'-phospho-D-ribitylamino)uracil. 5-Amino-6-(5'-phospho-D-ribitylamino)uracil + NADP+ <=> 5-Amino-6-(5'-phosphoribosylamino)uracil + NADPH + H+ (R03458, EC 1.1.1.193). Catalysed by diaminohydroxyphosphoribosylaminopyrimidine deaminase / 5-amino-6-(5-phosphoribosylamino)uracil reductase: SB49_05425.
4) 5-Amino-6-(5'-phospho-D-ribitylamino)uracil => 5-Amino-6-(1-D-ribitylamino)uracil. Reaction R07280. No gene is listed for this step.
5) New starting compound: D-Ribulose 5-phosphate => L-3,4-Dihydroxybutan-2-one 4-phosphate. D-Ribulose 5-phosphate <=> L-3,4-Dihydroxybutan-2-one 4-phosphate + Formate (R07281, EC 4.1.99.12). Catalysed by 3,4-dihydroxy 2-butanone 4-phosphate synthase / GTP cyclohydrolase II: SB49_03285.
6) 5-Amino-6-(1-D-ribitylamino)uracil + L-3,4-Dihydroxybutan-2-one 4-phosphate => 6,7-Dimethyl-8-(D-ribityl)lumazine. 5-Amino-6-(1-D-ribitylamino)uracil + L-3,4-Dihydroxybutan-2-one 4-phosphate <=> 6,7-Dimethyl-8-(D-ribityl)lumazine + 2 H2O + Orthophosphate (R04457, EC 2.5.1.78). Catalysed by 6,7-dimethyl-8-ribityllumazine synthase: SB49_06595.
7) 6,7-Dimethyl-8-(D-ribityl)lumazine => Riboflavin. 2 6,7-Dimethyl-8-(D-ribityl)lumazine <=> Riboflavin + 5-Amino-6-(1-D-ribitylamino)uracil (R00066, EC 2.5.1.9). Catalysed by riboflavin synthase: SB49_12465.
8) Riboflavin => FMN. ATP + Riboflavin <=> ADP + FMN (R00549, EC 2.7.1.26). Catalysed by riboflavin kinase / FMN adenylyltransferase: SB49_10345.
9) FMN => FAD. ATP + FMN <=> Diphosphate + FAD (R00161, EC 2.7.7.2). Catalysed by riboflavin kinase / FMN adenylyltransferase: SB49_10345.

Pimeloyl-ACP biosynthesis, BioC-BioH pathway, malonyl-ACP => pimeloyl-ACP (module M00572, partly present)
1) Malonyl-[acyl-carrier protein] => Malonyl-[acp] methyl ester. Reaction R09543. No gene is listed for this step.
2) Malonyl-[acp] methyl ester => 3-Ketoglutaryl-[acp] methyl ester. Malonyl-[acp] methyl ester + Malonyl-[acyl-carrier protein] <=> 3-Ketoglutaryl-[acp] methyl ester + CO2 + Acyl-carrier protein (R10115, EC 2.3.1.179, 2.3.1.41). Catalysed by 3-oxoacyl-[acyl-carrier-protein] synthase I: SB49_03780; 3-oxoacyl-[acyl-carrier-protein] synthase II: SB49_12860.
3) 3-Ketoglutaryl-[acp] methyl ester => 3-Hydroxyglutaryl-[acp] methyl ester. 3-Ketoglutaryl-[acp] methyl ester + NADPH + H+ <=> 3-Hydroxyglutaryl-[acp] methyl ester + NADP+ (R10116, EC 1.1.1.100). Catalysed by 3-oxoacyl-[acyl-carrier protein] reductase: SB49_04480, SB49_08905.
4) 3-Hydroxyglutaryl-[acp] methyl ester => Enoylglutaryl-[acp] methyl ester. 3-Hydroxyglutaryl-[acp] methyl ester <=> Enoylglutaryl-[acp] methyl ester + H2O (R10117, EC 4.2.1.59). Catalysed by 3-hydroxyacyl-[acyl-carrier-protein] dehydratase: SB49_03775.
5) Enoylglutaryl-[acp] methyl ester => Glutaryl-[acp] methyl ester. Enoylglutaryl-[acp] methyl ester + NADPH + H+ <=> Glutaryl-[acp] methyl ester + NADP+ (R10118, EC 1.3.1.10). Catalysed by enoyl-[acyl-carrier protein] reductase I: SB49_05350.
6) Glutaryl-[acp] methyl ester => 3-Ketopimeloyl-[acp] methyl ester. Glutaryl-[acp] methyl ester + Malonyl-[acyl-carrier protein] <=> 3-Ketopimeloyl-[acp] methyl ester + CO2 + Acyl-carrier protein (R10119, EC 2.3.1.179, 2.3.1.41). Catalysed by 3-oxoacyl-[acyl-carrier-protein] synthase I: SB49_03780; 3-oxoacyl-[acyl-carrier-protein] synthase II: SB49_12860.
7) 3-Ketopimeloyl-[acp] methyl ester => 3-Hydroxypimeloyl-[acp] methyl ester. 3-Ketopimeloyl-[acp] methyl ester + NADPH + H+ <=> 3-Hydroxypimeloyl-[acp] methyl ester + NADP+ (R10120, EC 1.1.1.100). Catalysed by 3-oxoacyl-[acyl-carrier protein] reductase: SB49_04480, SB49_08905.
8) 3-Hydroxypimeloyl-[acp] methyl ester => Enoylpimeloyl-[acp] methyl ester. 3-Hydroxypimeloyl-[acp] methyl ester <=> Enoylpimeloyl-[acp] methyl ester + H2O (R10121, EC 4.2.1.59). Catalysed by 3-hydroxyacyl-[acyl-carrier-protein] dehydratase: SB49_03775.
9) Enoylpimeloyl-[acp] methyl ester => Pimeloyl-[acyl-carrier protein] methyl ester. Enoylpimeloyl-[acp] methyl ester + NADPH + H+ <=> Pimeloyl-[acyl-carrier protein] methyl ester + NADP+ (R10122, EC 1.3.1.10). Catalysed by enoyl-[acyl-carrier protein] reductase I: SB49_05350.
10) Pimeloyl-[acyl-carrier protein] methyl ester => Pimeloyl-[acyl-carrier protein]. Reaction R09725. No gene is listed for this step.

Tetrahydrofolate biosynthesis, GTP => THF (module M00126, partly present)
1) GTP => Formamidopyrimidine nucleoside triphosphate. GTP + H2O <=> Formamidopyrimidine nucleoside triphosphate (R00428, EC 3.5.4.16). Catalysed by GTP cyclohydrolase IA: SB49_04700, SB49_07780.
2) Formamidopyrimidine nucleoside triphosphate => 2,5-Diaminopyrimidine nucleoside triphosphate. Formamidopyrimidine nucleoside triphosphate + H2O <=> 2,5-Diaminopyrimidine nucleoside triphosphate + Formate (R05046, EC 3.5.4.16). Catalysed by GTP cyclohydrolase IA: SB49_04700, SB49_07780.
3) 2,5-Diaminopyrimidine nucleoside triphosphate <=> 2,5-Diamino-6-(5'-triphosphoryl-3',4'-trihydroxy-2'-oxopentyl)-amino-4-oxopyrimidine (R05048, EC 3.5.4.16). Catalysed by GTP cyclohydrolase IA: SB49_04700, SB49_07780.
4) 2,5-Diamino-6-(5'-triphosphoryl-3',4'-trihydroxy-2'-oxopentyl)-amino-4-oxopyrimidine => 7,8-Dihydroneopterin 3'-triphosphate. 7,8-Dihydroneopterin 3'-triphosphate + H2O <=> 2,5-Diamino-6-(5'-triphosphoryl-3',4'-trihydroxy-2'-oxopentyl)-amino-4-oxopyrimidine (R04639, EC 3.5.4.16). Catalysed by GTP cyclohydrolase IA: SB49_04700, SB49_07780.
5) 7,8-Dihydroneopterin 3'-triphosphate => Dihydroneopterin phosphate. Reaction R04638. No gene is listed for this step.
6) Dihydroneopterin phosphate => 7,8-Dihydroneopterin. Reaction R04621. No gene is listed for this step.
- Alternative to steps 5-6: 7,8-Dihydroneopterin 3'-triphosphate => 7,8-Dihydroneopterin. 7,8-Dihydroneopterin 3'-triphosphate + 3 H2O <=> 7,8-Dihydroneopterin + 3 Orthophosphate (R04620, EC 3.1.3.1). Catalysed by alkaline phosphatase D: SB49_06625.
7) 7,8-Dihydroneopterin => 6-(Hydroxymethyl)-7,8-dihydropterin. 7,8-Dihydroneopterin <=> Glycolaldehyde + 6-(Hydroxymethyl)-7,8-dihydropterin (R03504, EC 4.1.2.25). Catalysed by 7,8-dihydroneopterin aldolase/epimerase/oxygenase: SB49_12070.
8) 6-(Hydroxymethyl)-7,8-dihydropterin => 6-Hydroxymethyl-7,8-dihydropterin diphosphate. Reaction R03503. No gene is listed for this step.
9) From the product of step 7: 6-(Hydroxymethyl)-7,8-dihydropterin => Dihydropteroate. 6-(Hydroxymethyl)-7,8-dihydropterin + 4-Aminobenzoate <=> Dihydropteroate + H2O (R03066, EC 2.5.1.15). Catalysed by dihydropteroate synthase: SB49_07685.
10) From the product of step 8: 6-Hydroxymethyl-7,8-dihydropterin diphosphate => Dihydropteroate. 6-Hydroxymethyl-7,8-dihydropterin diphosphate + 4-Aminobenzoate <=> Diphosphate + Dihydropteroate (R03067, EC 2.5.1.15). Catalysed by dihydropteroate synthase: SB49_07685.
11) Dihydropteroate => Dihydrofolate. ATP + Dihydropteroate + L-Glutamate <=> ADP + Orthophosphate + Dihydrofolate (R02237, EC 6.3.2.12, 6.3.2.17). Catalysed by dihydrofolate synthase / folylpolyglutamate synthase: SB49_09080.
12) Dihydrofolate <=> Tetrahydrofolate. Tetrahydrofolate + NAD+ <=> Dihydrofolate + NADH + H+ (R00936, EC 1.5.1.3). Catalysed by dihydrofolate reductase: SB49_15090. Alternatively: Tetrahydrofolate + NADP+ <=> Dihydrofolate + NADPH + H+ (R00939, EC 1.5.1.3). Catalysed by dihydrofolate reductase: SB49_15090.

Menaquinone biosynthesis, chorismate (+ polyprenyl-PP) => menaquinol (module M00116, partly present)
1) Chorismate <=> Isochorismate. Reaction R01717. No gene is listed for this step.
2) Isochorismate => 2-Succinyl-5-enolpyruvyl-6-hydroxy-3-cyclohexene-1-carboxylate. Isochorismate + 2-Oxoglutarate <=> 2-Succinyl-5-enolpyruvyl-6-hydroxy-3-cyclohexene-1-carboxylate + CO2 (R08165, EC 2.2.1.9). Catalysed by 2-succinyl-5-enolpyruvyl-6-hydroxy-3-cyclohexene-1-carboxylate synthase: SB49_05055.
3) 2-Succinyl-5-enolpyruvyl-6-hydroxy-3-cyclohexene-1-carboxylate => (1R,6R)-6-Hydroxy-2-succinylcyclohexa-2,4-diene-1-carboxylate. Reaction R08166. No gene is listed for this step.
4) (1R,6R)-6-Hydroxy-2-succinylcyclohexa-2,4-diene-1-carboxylate => 2-Succinylbenzoate. 2-Succinylbenzoate + H2O <=> (1R,6R)-6-Hydroxy-2-succinylcyclohexa-2,4-diene-1-carboxylate (R04031, EC 4.2.1.113). Catalysed by o-succinylbenzoate synthase: SB49_05010.
5) 2-Succinylbenzoate => 2-Succinylbenzoyl-CoA. ATP + 2-Succinylbenzoate + CoA <=> AMP + Diphosphate + 2-Succinylbenzoyl-CoA (R04030, EC 6.2.1.26). Catalysed by o-succinylbenzoate---CoA ligase: SB49_05000.
6) 2-Succinylbenzoyl-CoA => 1,4-Dihydroxy-2-naphthoyl-CoA. 2-Succinylbenzoyl-CoA <=> 1,4-Dihydroxy-2-naphthoyl-CoA + H2O (R07263, EC 4.1.3.36). Catalysed by naphthoate synthase: SB49_04280.
7) 1,4-Dihydroxy-2-naphthoyl-CoA => 1,4-Dihydroxy-2-naphthoate. 1,4-Dihydroxy-2-naphthoyl-CoA + H2O <=> 1,4-Dihydroxy-2-naphthoate + CoA (R07262, EC 3.1.2.28). Catalysed by 1,4-dihydroxy-2-naphthoyl-CoA hydrolase: SB49_05065.
8) 1,4-Dihydroxy-2-naphthoate + all-trans-Polyprenyl diphosphate => Demethylmenaquinol. all-trans-Polyprenyl diphosphate + 1,4-Dihydroxy-2-naphthoate <=> Demethylmenaquinol + Diphosphate + CO2 (R10757, EC 2.5.1.74). Catalysed by 1,4-dihydroxy-2-naphthoate polyprenyltransferase: SB49_05035.
9) Demethylmenaquinol => Menaquinol. Demethylmenaquinol + S-Adenosyl-L-methionine <=> Menaquinol + S-Adenosyl-L-homocysteine (R09736, EC 2.1.1.163). Catalysed by demethylmenaquinone methyltransferase / 2-methoxy-6-polyprenyl-1,4-benzoquinol methylase: SB49_00380.

NAD biosynthesis, tryptophan => quinolinate => NAD (module M00912, partly present)
1) L-Tryptophan => L-Formylkynurenine. L-Tryptophan + Oxygen <=> L-Formylkynurenine (R00678, EC 1.13.11.11). Catalysed by tryptophan 2,3-dioxygenase: SB49_13180.
2) L-Formylkynurenine => L-Kynurenine. Reaction R01959. No gene is listed for this step.
3) L-Kynurenine => 3-Hydroxy-L-kynurenine. L-Kynurenine + Oxygen + NADPH + H+ <=> 3-Hydroxy-L-kynurenine + NADP+ + H2O (R01960, EC 1.14.13.9). Catalysed by kynurenine 3-monooxygenase: SB49_00590.
4) 3-Hydroxy-L-kynurenine => 3-Hydroxyanthranilate. 3-Hydroxy-L-kynurenine + H2O <=> 3-Hydroxyanthranilate + L-Alanine (R02668, EC 3.7.1.3). Catalysed by kynureninase: SB49_00555.
5) 3-Hydroxyanthranilate => 2-Amino-3-carboxymuconate semialdehyde. 3-Hydroxyanthranilate + Oxygen <=> 2-Amino-3-carboxymuconate semialdehyde (R02665, EC 1.13.11.6). Catalysed by 3-hydroxyanthranilate 3,4-dioxygenase: SB49_13025.
6) 2-Amino-3-carboxymuconate semialdehyde => Quinolinate. Quinolinate + H2O <=> 2-Amino-3-carboxymuconate semialdehyde (R04293). Non-enzymatic.
7) Quinolinate => Nicotinate D-ribonucleotide. Nicotinate D-ribonucleotide + Diphosphate + CO2 <=> Quinolinate + 5-Phospho-alpha-D-ribose 1-diphosphate (R03348, EC 2.4.2.19). Catalysed by nicotinate-nucleotide pyrophosphorylase (carboxylating): SB49_05645.
8) Nicotinate D-ribonucleotide => Deamino-NAD+. ATP + Nicotinate D-ribonucleotide <=> Diphosphate + Deamino-NAD+ (R03005, EC 2.7.7.18). Catalysed by nicotinate-nucleotide adenylyltransferase: SB49_11220.
9) Deamino-NAD+ => NAD+. ATP + Deamino-NAD+ + Ammonia <=> AMP + Diphosphate + NAD+ (R00189, EC 6.3.1.5). Catalysed by NAD+ synthase: SB49_15380.

De novo pyrimidine biosynthesis, glutamine (+ PRPP) => UMP (module M00051, partly present)
1) L-Glutamine => Carbamoyl phosphate. 2 ATP + L-Glutamine + HCO3- + H2O <=> 2 ADP + Orthophosphate + L-Glutamate + Carbamoyl phosphate (R00575, EC 6.3.5.5). Catalysed by carbamoyl-phosphate synthase large subunit: SB49_05815; carbamoyl-phosphate synthase small subunit: SB49_08660.
2) Carbamoyl phosphate => N-Carbamoyl-L-aspartate. Carbamoyl phosphate + L-Aspartate <=> Orthophosphate + N-Carbamoyl-L-aspartate (R01397, EC 2.1.3.2). Catalysed by aspartate carbamoyltransferase catalytic subunit: SB49_01935.
3) N-Carbamoyl-L-aspartate => (S)-Dihydroorotate. (S)-Dihydroorotate + H2O <=> N-Carbamoyl-L-aspartate (R01993, EC 3.5.2.3). Catalysed by dihydroorotase: SB49_04790, SB49_13795.
4) (S)-Dihydroorotate => Orotate. (S)-Dihydroorotate + Quinone <=> Orotate + Hydroquinone (R01868, EC 1.3.5.2). Catalysed by dihydroorotate dehydrogenase: SB49_07200.
5) Orotate + 5-Phospho-alpha-D-ribose 1-diphosphate => Orotidine 5'-phosphate. Orotidine 5'-phosphate + Diphosphate <=> Orotate + 5-Phospho-alpha-D-ribose 1-diphosphate (R01870, EC 2.4.2.10). Catalysed by orotate phosphoribosyltransferase: SB49_00745.
6) Orotidine 5'-phosphate => UMP. Orotidine 5'-phosphate <=> UMP + CO2 (R00965, EC 4.1.1.23). Catalysed by orotidine-5'-phosphate decarboxylase: SB49_07460.

Pantothenate biosynthesis, valine/L-aspartate => pantothenate (module M00119, partly present)
1) L-Valine <=> 3-Methyl-2-oxobutanoic acid. L-Valine + 2-Oxoglutarate <=> 3-Methyl-2-oxobutanoic acid + L-Glutamate (R01214, EC 2.6.1.42). Catalysed by branched-chain amino acid aminotransferase: SB49_02695, SB49_07360.
2) 3-Methyl-2-oxobutanoic acid => 2-Dehydropantoate. 5,10-Methylenetetrahydrofolate + 3-Methyl-2-oxobutanoic acid + H2O <=> Tetrahydrofolate + 2-Dehydropantoate (R01226, EC 2.1.2.11). Catalysed by 3-methyl-2-oxobutanoate hydroxymethyltransferase: SB49_05115.
3) 2-Dehydropantoate => (R)-Pantoate. Reaction R02472. No gene is listed for this step.
4) New starting compound: L-Aspartate => beta-Alanine. L-Aspartate <=> beta-Alanine + CO2 (R00489, EC 4.1.1.11). Catalysed by aspartate 1-decarboxylase: SB49_13295.
5) (R)-Pantoate + beta-Alanine => Pantothenate. ATP + (R)-Pantoate + beta-Alanine <=> AMP + Diphosphate + Pantothenate (R02473, EC 6.3.2.1). Catalysed by pantoate--beta-alanine ligase: SB49_13300.

Molybdenum cofactor biosynthesis, GTP => molybdenum cofactor (module M00880, partly present)
1) GTP => (8S)-3',8-Cyclo-7,8-dihydroguanosine 5'-triphosphate. GTP + S-Adenosyl-L-methionine + Reduced acceptor <=> (8S)-3',8-Cyclo-7,8-dihydroguanosine 5'-triphosphate + 5'-Deoxyadenosine + L-Methionine + Acceptor (R09394, EC 4.1.99.22). Catalysed by GTP 3',8-cyclase: SB49_04215.
2) (8S)-3',8-Cyclo-7,8-dihydroguanosine 5'-triphosphate => Precursor Z. (8S)-3',8-Cyclo-7,8-dihydroguanosine 5'-triphosphate + H2O <=> Precursor Z + Diphosphate (R11372, EC 4.6.1.17). Catalysed by cyclic pyranopterin monophosphate synthase: SB49_10780.
3) Precursor Z => Molybdopterin. Precursor Z + 2 Thiocarboxy-[sulfur-carrier protein] <=> Molybdopterin + 2 Sulfur-carrier protein (R09395, EC 2.8.1.12). Catalysed by molybdopterin synthase catalytic subunit: SB49_10785.
4) Molybdopterin => Adenylated molybdopterin. Reaction R09726. No gene is listed for this step.
5) Adenylated molybdopterin => Molybdoenzyme molybdenum cofactor. Adenylated molybdopterin + Molybdate <=> Molybdoenzyme molybdenum cofactor + AMP + H2O (R09735, EC 2.10.1.1). Catalysed by molybdopterin molybdotransferase: SB49_04195, SB49_10790.

C1-unit interconversion, prokaryotes (module M00140, partly present)
1) Tetrahydrofolate => 5,10-Methylenetetrahydrofolate. 5,10-Methylenetetrahydrofolate + Glycine + H2O <=> Tetrahydrofolate + L-Serine (R00945, EC 2.1.2.1). Catalysed by glycine hydroxymethyltransferase: glyA (SB49_05225).
2) 5,10-Methylenetetrahydrofolate <=> 5,10-Methenyltetrahydrofolate. 5,10-Methylenetetrahydrofolate + NADP+ <=> 5,10-Methenyltetrahydrofolate + NADPH (R01220, EC 1.5.1.5). Catalysed by methylenetetrahydrofolate dehydrogenase (NADP+) / methenyltetrahydrofolate cyclohydrolase: SB49_08570.
3) 5,10-Methenyltetrahydrofolate <=> 10-Formyltetrahydrofolate. 5,10-Methenyltetrahydrofolate + H2O <=> 10-Formyltetrahydrofolate + H+ (R01655, EC 3.5.4.9). Catalysed by methylenetetrahydrofolate dehydrogenase (NADP+) / methenyltetrahydrofolate cyclohydrolase: SB49_08570.
4) 10-Formyltetrahydrofolate => Tetrahydrofolate. Reaction R00943. No gene is listed for this step.

Further reactions
- Uroporphyrinogen III => Precorrin 2. 2 S-Adenosyl-L-methionine + Uroporphyrinogen III <=> 2 S-Adenosyl-L-homocysteine + Precorrin 2 (R03194, EC 2.1.1.107). Catalysed by uroporphyrin-III C-methyltransferase: SB49_15240.
- Thiamin monophosphate => Thiamin diphosphate. ATP + Thiamin monophosphate <=> ADP + Thiamin diphosphate (R00617, EC 2.7.4.16). Catalysed by thiamine-monophosphate kinase: SB49_11595.
- 2-Methoxy-6-all-trans-polyprenyl-1,4-benzoquinol => 5-Methoxy-2-methyl-3-(all-trans-polyprenyl)benzene-1,4-diol. S-Adenosyl-L-methionine + 2-Methoxy-6-all-trans-polyprenyl-1,4-benzoquinol <=> S-Adenosyl-L-homocysteine + 5-Methoxy-2-methyl-3-(all-trans-polyprenyl)benzene-1,4-diol (R09737, EC 2.1.1.201). Catalysed by demethylmenaquinone methyltransferase / 2-methoxy-6-polyprenyl-1,4-benzoquinol methylase: SB49_00380.
- Cob(II)yrinate a,c diamide => Adenosyl cobyrinate a,c diamide. 2 ATP + 2 Cob(II)yrinate a,c diamide + [Reduced NADPH---hemoprotein reductase] <=> 2 Triphosphate + 2 Adenosyl cobyrinate a,c diamide + [Oxidized NADPH---hemoprotein reductase] (R12184, EC 2.5.1.17). Catalysed by cob(I)alamin adenosyltransferase: SB49_06860.
- Coproporphyrin III => Fe-coproporphyrin III. Fe-coproporphyrin III + 2 H+ <=> Coproporphyrin III + Fe2+ (R11329, EC 4.99.1.9). Catalysed by protoporphyrin/coproporphyrin ferrochelatase: SB49_11405.
- D-Fructose 6-phosphate => D-Mannose 6-phosphate. D-Mannose 6-phosphate <=> D-Fructose 6-phosphate (R00772, EC 5.3.1.8). Catalysed by mannose-6-phosphate isomerase: SB49_01060.
- UDP-glucose => UDP-glucuronate. UDP-glucose + H2O + 2 NAD+ <=> UDP-glucuronate + 2 NADH + 2 H+ (R00286, EC 1.1.1.22). Catalysed by UDPglucose 6-dehydrogenase: SB49_02450.
- 2-Oxo-3-hydroxy-4-phosphobutanoate <=> O-Phospho-4-hydroxy-L-threonine. O-Phospho-4-hydroxy-L-threonine + 2-Oxoglutarate <=> 2-Oxo-3-hydroxy-4-phosphobutanoate + L-Glutamate (R05085, EC 2.6.1.52). Catalysed by phosphoserine aminotransferase: SB49_04650.
- 3-Amino-2-oxopropyl phosphate => Pyridoxine phosphate. 3-Amino-2-oxopropyl phosphate + 1-Deoxy-D-xylulose 5-phosphate <=> Pyridoxine phosphate + Orthophosphate + 2 H2O (R05838, EC 2.6.99.2). Catalysed by pyridoxine 5-phosphate synthase: SB49_15045.
- Pyridoxine phosphate => Pyridoxal phosphate. Pyridoxine phosphate + Oxygen <=> Hydrogen peroxide + Pyridoxal phosphate (R00278, EC 1.4.3.5). Catalysed by pyridoxamine 5'-phosphate oxidase: SB49_01705, SB49_01950.
- 3-Aminopropanal => beta-Alanine. 3-Aminopropanal + NAD+ + H2O <=> beta-Alanine + NADH + H+ (R00904, EC 1.2.1.3). Catalysed by aldehyde dehydrogenase (NAD+): SB49_03440.
- 8-Amino-7-(carboxyamino)nonanoate => Dethiobiotin. 8-Amino-7-(carboxyamino)nonanoate + ATP <=> Dethiobiotin + ADP + Orthophosphate (R12934, EC 6.3.3.3). Catalysed by dethiobiotin synthetase: SB49_13360.
- Chorismate => 4-Amino-4-deoxychorismate. Chorismate + L-Glutamine <=> 4-Amino-4-deoxychorismate + L-Glutamate (R01716, EC 2.6.1.85). Catalysed by para-aminobenzoate synthetase component I: SB49_03365.
- Phylloquinol => Vitamin K1 epoxide. Gla protein + Vitamin K1 epoxide + H2O <=> Gla protein precursor + Phylloquinol + CO2 + Oxygen (R05144, EC 4.1.1.90). Catalysed by vitamin K-dependent gamma-carboxylase: SB49_10350.
- Heme => Heme O. Heme + H2O + trans,trans-Farnesyl diphosphate <=> Heme O + Diphosphate (R07411, EC 2.5.1.141). Catalysed by heme o synthase: SB49_14765.
- Heme O => Heme A. Heme O + H2O + 2 Acceptor <=> Heme A + 2 Reduced acceptor (R07412, EC 1.17.99.9). Catalysed by heme a synthase: SB49_07075.
- GTP => 7,8-Dihydroneopterin 3'-triphosphate. GTP + H2O <=> 7,8-Dihydroneopterin 3'-triphosphate + Formate (R00424, EC 3.5.4.16). Catalysed by GTP cyclohydrolase IA: SB49_04700, SB49_07780.
- 7,8-Dihydroneopterin 3'-triphosphate => 6-Pyruvoyltetrahydropterin. 7,8-Dihydroneopterin 3'-triphosphate <=> 6-Pyruvoyltetrahydropterin + Triphosphate (R04286, EC 4.2.3.12). Catalysed by 6-pyruvoyltetrahydropterin/6-carboxytetrahydropterin synthase: SB49_01050, SB49_12595.
- Menaquinol => 2,3-Epoxymenaquinone. 2,3-Epoxymenaquinone + Gla protein + H2O <=> Menaquinol + Gla protein precursor + CO2 + Oxygen (R09991, EC 4.1.1.90). Catalysed by vitamin K-dependent gamma-carboxylase: SB49_10350.
- NAD+ => NADP+. ATP + NAD+ <=> ADP + NADP+ (R00104, EC 2.7.1.23). Catalysed by NAD+ kinase: ppnK (SB49_15055).
- Dihydrofolate <=> Folate. Dihydrofolate + NAD+ <=> Folate + NADH + H+ (R02235, EC 1.5.1.3). Catalysed by dihydrofolate reductase: SB49_15090.
- Folate => Tetrahydrofolate. Tetrahydrofolate + 2 NAD+ <=> Folate + 2 NADH + 2 H+ (R00937, EC 1.5.1.3). Catalysed by dihydrofolate reductase: SB49_15090.
- Tetrahydrofolate <=> THF-L-glutamate. ATP + Tetrahydrofolate + L-Glutamate <=> ADP + Orthophosphate + THF-L-glutamate (R00942, EC 6.3.2.17). Catalysed by dihydrofolate synthase / folylpolyglutamate synthase: SB49_09080.
- Folate => Tetrahydrofolate. Tetrahydrofolate + 2 NADP+ <=> Folate + 2 NADPH + 2 H+ (R00940, EC 1.5.1.3). Catalysed by dihydrofolate reductase: SB49_15090.
- Dihydrofolate <=> Folate. Dihydrofolate + NADP+ <=> Folate + NADPH + H+ (R02236, EC 1.5.1.3). Catalysed by dihydrofolate reductase: SB49_15090.
- UDP-glucuronate <=> UDP-D-galacturonate (R01385, EC 5.1.3.6). Catalysed by UDP-glucuronate 4-epimerase: SB49_02445.
- Enzyme N6-(dihydrolipoyl)lysine <=> Enzyme N6-(lipoyl)lysine. Enzyme N6-(dihydrolipoyl)lysine + NAD+ <=> Enzyme N6-(lipoyl)lysine + NADH + H+ (R07618, EC 1.8.1.4). Catalysed by dihydrolipoyl dehydrogenase: SB49_01850, SB49_03345.
- L-Methionine => S-Adenosyl-L-methionine. Orthophosphate + Diphosphate + S-Adenosyl-L-methionine <=> ATP + L-Methionine + H2O (R00177, EC 2.5.1.6). Catalysed by S-adenosylmethionine synthetase: SB49_12405, SB49_15190.
- Cob(I)alamin => Cobamide coenzyme. ATP + Cob(I)alamin <=> Triphosphate + Cobamide coenzyme (R01492, EC 2.5.1.17). Catalysed by cob(I)alamin adenosyltransferase: SB49_06860.
- 3-(4-Hydroxyphenyl)pyruvate => Homogentisate. 3-(4-Hydroxyphenyl)pyruvate + Oxygen <=> Homogentisate + CO2 (R02521, EC 1.13.11.27). Catalysed by 4-hydroxyphenylpyruvate dioxygenase: SB49_13170.
- L-Cysteine => [Enzyme]-S-sulfanylcysteine. [Enzyme]-cysteine + L-Cysteine <=> [Enzyme]-S-sulfanylcysteine + L-Alanine (R07460, EC 2.8.1.7). Catalysed by cysteine desulfurase: SB49_06780.
- 7,8-Dihydrobiopterin => Tetrahydrobiopterin. Tetrahydrobiopterin + NADP+ <=> 7,8-Dihydrobiopterin + NADPH + H+ (R11765, EC 1.5.1.3). Catalysed by dihydrofolate reductase: SB49_15090.
- THF-polyglutamate <=> THF-polyglutamate. ATP + THF-polyglutamate(n) + L-Glutamate <=> ADP + Orthophosphate + THF-polyglutamate(n+1) (R04241, EC 6.3.2.17). Catalysed by dihydrofolate synthase / folylpolyglutamate synthase: SB49_09080.

Modules complete in this genome
- Adenine ribonucleotide biosynthesis, IMP => ADP,ATP (M00049)
- Pyrimidine ribonucleotide biosynthesis, UMP => UDP/UTP,CDP/CTP (M00052)
- Coenzyme A biosynthesis, pantothenate => CoA (M00120)
- Heme biosynthesis, plants and bacteria, glutamate => heme (M00121)
- Biotin biosynthesis, pimeloyl-ACP/CoA => biotin (M00123)
- Lipoic acid biosynthesis, plants and bacteria, octanoyl-ACP => dihydrolipoyl-E2/H (M00881)
